Pathway: Metabolic pathways - Spiroplasma monobiae (part 1 of 2)
KEGG pathway smoo01100
Organism: Spiroplasma monobiae (Prokaryotes > Bacteria > Mycoplasmatota > Spiroplasma)
The steps and any description are KEGG's general ones. This genome's genes are matched to them by orthology.
Only part of this genome's gene assignments is listed here.
Class: Pathway map

## Glycolysis (Embden-Meyerhof pathway), glucose => pyruvate (module M00001, complete in this genome)
Step 1: alpha-D-Glucose <=> alpha-D-Glucose 6-phosphate. ATP + alpha-D-Glucose <=> ADP + alpha-D-Glucose 6-phosphate (R01786, EC 2.7.1.2). Catalysed by glucokinase: glk (SMONO_v1c01880), glk (SMONO_v1c05260).
Step 2: alpha-D-Glucose 6-phosphate <=> D-Fructose 6-phosphate (R13199, EC 5.3.1.9). Catalysed by glucose-6-phosphate isomerase: pgi (SMONO_v1c06170).
Step 3: D-Fructose 6-phosphate <=> D-Fructose 1,6-bisphosphate. ATP + D-Fructose 6-phosphate <=> ADP + D-Fructose 1,6-bisphosphate (R00756, EC 2.7.1.11). Catalysed by 6-phosphofructokinase 1: pfkA (SMONO_v1c01800).
Step 4: D-Fructose 1,6-bisphosphate <=> Glycerone phosphate + D-Glyceraldehyde 3-phosphate (R01068, EC 4.1.2.13). Catalysed by fructose-bisphosphate aldolase, class II: fbaA (SMONO_v1c07800).
Step 5: Glycerone phosphate <=> D-Glyceraldehyde 3-phosphate. D-Glyceraldehyde 3-phosphate <=> Glycerone phosphate (R01015, EC 5.3.1.1). Catalysed by triosephosphate isomerase (TIM): tpiA (SMONO_v1c01520).
Step 6: D-Glyceraldehyde 3-phosphate <=> 3-Phospho-D-glyceroyl phosphate. D-Glyceraldehyde 3-phosphate + Orthophosphate + NAD+ <=> 3-Phospho-D-glyceroyl phosphate + NADH + H+ (R01061, EC 1.2.1.12). Catalysed by glyceraldehyde 3-phosphate dehydrogenase (phosphorylating): gap (SMONO_v1c06770).
Step 7: 3-Phospho-D-glyceroyl phosphate <=> 3-Phospho-D-glycerate. ATP + 3-Phospho-D-glycerate <=> ADP + 3-Phospho-D-glyceroyl phosphate (R01512, EC 2.7.2.3). Catalysed by phosphoglycerate kinase: pgk (SMONO_v1c06750).
Step 8: 3-Phospho-D-glycerate <=> 2-Phospho-D-glycerate. 2-Phospho-D-glycerate <=> 3-Phospho-D-glycerate (R01518, EC 5.4.2.12). Catalysed by 2,3-bisphosphoglycerate-independent phosphoglycerate mutase: gpmI (SMONO_v1c01540).
Step 9: 2-Phospho-D-glycerate <=> Phosphoenolpyruvate. 2-Phospho-D-glycerate <=> Phosphoenolpyruvate + H2O (R00658, EC 4.2.1.11). Catalysed by enolase 1/2/3: eno (SMONO_v1c01760).
Step 10: Phosphoenolpyruvate <=> Pyruvate. ATP + Pyruvate <=> ADP + Phosphoenolpyruvate (R00200, EC 2.7.1.40). Catalysed by pyruvate kinase: pyk (SMONO_v1c01810).

## Coenzyme A biosynthesis, pantothenate => CoA (module M00120, complete in this genome)
Step 1: Pantothenate <=> D-4'-Phosphopantothenate. ATP + Pantothenate <=> ADP + D-4'-Phosphopantothenate (R03018, EC 2.7.1.33). Catalysed by type III pantothenate kinase: coaX (SMONO_v1c07100).
Step 2: D-4'-Phosphopantothenate <=> (R)-4'-Phosphopantothenoyl-L-cysteine. CTP + D-4'-Phosphopantothenate + L-Cysteine <=> CMP + Diphosphate + (R)-4'-Phosphopantothenoyl-L-cysteine (R04231, EC 6.3.2.5). Catalysed by phosphopantothenoylcysteine decarboxylase / phosphopantothenate---cysteine ligase: dfp (SMONO_v1c03910).
Step 3: (R)-4'-Phosphopantothenoyl-L-cysteine <=> Pantetheine 4'-phosphate. (R)-4'-Phosphopantothenoyl-L-cysteine <=> Pantetheine 4'-phosphate + CO2 (R03269, EC 4.1.1.36). Catalysed by phosphopantothenoylcysteine decarboxylase / phosphopantothenate---cysteine ligase: dfp.
Step 4: Pantetheine 4'-phosphate <=> Dephospho-CoA. ATP + Pantetheine 4'-phosphate <=> Diphosphate + Dephospho-CoA (R03035, EC 2.7.7.3). Catalysed by pantetheine-phosphate adenylyltransferase: coaD (SMONO_v1c07090).
Step 5: Dephospho-CoA <=> CoA. ATP + Dephospho-CoA <=> ADP + CoA (R00130, EC 2.7.1.24). Catalysed by dephospho-CoA kinase: coaE (SMONO_v1c04400).

## Phosphate acetyltransferase-acetate kinase pathway, acetyl-CoA => acetate (module M00579, complete in this genome)
Step 1: Acetyl-CoA <=> Acetyl phosphate. Acetyl-CoA + Orthophosphate <=> CoA + Acetyl phosphate (R00230, EC 2.3.1.8). Catalysed by phosphate acetyltransferase: eutD (SMONO_v1c01270).
Step 2: Acetyl phosphate <=> Acetate. ATP + Acetate <=> ADP + Acetyl phosphate (R00315, EC 2.7.2.1). Catalysed by acetate kinase: ackA (SMONO_v1c01280).

## Reductive pentose phosphate cycle (Calvin cycle) (module M00165, partly present)
Step 1: CO2 + D-Ribulose 1,5-bisphosphate <=> 3-Phospho-D-glycerate. Reaction R00024.
Step 2: 3-Phospho-D-glycerate <=> 3-Phospho-D-glyceroyl phosphate. Reaction R01512 (pgk), as in step 7 of module M00001.
Step 3: 3-Phospho-D-glyceroyl phosphate <=> D-Glyceraldehyde 3-phosphate. Reaction R01061 (gap), as in step 6 of module M00001.
Step 4: D-Glyceraldehyde 3-phosphate <=> Glycerone phosphate. Reaction R01015 (tpiA), as in step 5 of module M00001.
Step 5: D-Glyceraldehyde 3-phosphate + Glycerone phosphate <=> D-Fructose 1,6-bisphosphate. Reaction R01068 (fbaA), as in step 4 of module M00001.
Step 6: D-Fructose 1,6-bisphosphate <=> D-Fructose 6-phosphate. D-Fructose 1,6-bisphosphate + H2O <=> D-Fructose 6-phosphate + Orthophosphate (R00762, EC 3.1.3.11). Catalysed by fructose-1,6-bisphosphatase II: glpX (SMONO_v1c02340).
Step 7: D-Fructose 6-phosphate + D-Glyceraldehyde 3-phosphate <=> D-Erythrose 4-phosphate + D-Xylulose 5-phosphate (R01067, EC 2.2.1.1). Catalysed by transketolase: tkt (SMONO_v1c04110).
Step 8: D-Erythrose 4-phosphate + Glycerone phosphate <=> Sedoheptulose 1,7-bisphosphate. Sedoheptulose 1,7-bisphosphate <=> Glycerone phosphate + D-Erythrose 4-phosphate (R01829, EC 4.1.2.13). Catalysed by fructose-bisphosphate aldolase, class II: fbaA.
Step 9: From the product of step 7: D-Erythrose 4-phosphate + D-Fructose 6-phosphate <=> Sedoheptulose 7-phosphate + D-Glyceraldehyde 3-phosphate. Reaction R08575.
Step 10: From the product of step 8: Sedoheptulose 1,7-bisphosphate <=> Sedoheptulose 7-phosphate. Reaction R01845.
Step 11: Sedoheptulose 7-phosphate + D-Glyceraldehyde 3-phosphate <=> D-Ribose 5-phosphate + D-Xylulose 5-phosphate (R01641, EC 2.2.1.1). Catalysed by transketolase: tkt.
Step 12: D-Ribose 5-phosphate <=> D-Ribulose 5-phosphate (R01056, EC 5.3.1.6). Catalysed by ribose 5-phosphate isomerase B: rpiB (SMONO_v1c00460).
Step 13: From the product of step 11: D-Xylulose 5-phosphate <=> D-Ribulose 5-phosphate. D-Ribulose 5-phosphate <=> D-Xylulose 5-phosphate (R01529, EC 5.1.3.1). Catalysed by ribulose-phosphate 3-epimerase: rpe (SMONO_v1c06580).
Step 14: D-Ribulose 5-phosphate <=> D-Ribulose 1,5-bisphosphate. Reaction R01523.

## C5 isoprenoid biosynthesis, non-mevalonate pathway (module M00096, partly present)
Step 1: D-Glyceraldehyde 3-phosphate + Pyruvate <=> 1-Deoxy-D-xylulose 5-phosphate. Pyruvate + D-Glyceraldehyde 3-phosphate <=> 1-Deoxy-D-xylulose 5-phosphate + CO2 (R05636, EC 2.2.1.7). Catalysed by 1-deoxy-D-xylulose-5-phosphate synthase: dxs (SMONO_v1c04290).
Step 2: 1-Deoxy-D-xylulose 5-phosphate <=> 2-C-Methyl-D-erythritol 4-phosphate. 2-C-Methyl-D-erythritol 4-phosphate + NADP+ <=> 1-Deoxy-D-xylulose 5-phosphate + NADPH + H+ (R05688, EC 1.1.1.267). Catalysed by 1-deoxy-D-xylulose-5-phosphate reductoisomerase: dxr (SMONO_v1c05630).
Step 3: 2-C-Methyl-D-erythritol 4-phosphate <=> 4-(Cytidine 5'-diphospho)-2-C-methyl-D-erythritol. 2-C-Methyl-D-erythritol 4-phosphate + CTP <=> 4-(Cytidine 5'-diphospho)-2-C-methyl-D-erythritol + Diphosphate (R05633, EC 2.7.7.60). Catalysed by 2-C-methyl-D-erythritol 4-phosphate cytidylyltransferase: ispD (SMONO_v1c00200).
Step 4: 4-(Cytidine 5'-diphospho)-2-C-methyl-D-erythritol <=> 2-Phospho-4-(cytidine 5'-diphospho)-2-C-methyl-D-erythritol. 4-(Cytidine 5'-diphospho)-2-C-methyl-D-erythritol + ATP <=> 2-Phospho-4-(cytidine 5'-diphospho)-2-C-methyl-D-erythritol + ADP (R05634, EC 2.7.1.148). Catalysed by 4-diphosphocytidyl-2-C-methyl-D-erythritol kinase: ispE (SMONO_v1c08020).
Step 5: 2-Phospho-4-(cytidine 5'-diphospho)-2-C-methyl-D-erythritol <=> 2-C-Methyl-D-erythritol 2,4-cyclodiphosphate. 2-Phospho-4-(cytidine 5'-diphospho)-2-C-methyl-D-erythritol <=> 2-C-Methyl-D-erythritol 2,4-cyclodiphosphate + CMP (R05637, EC 4.6.1.12). Catalysed by 2-C-methyl-D-erythritol 2,4-cyclodiphosphate synthase: ispF (SMONO_v1c07850).
Step 6: 2-C-Methyl-D-erythritol 2,4-cyclodiphosphate <=> 1-Hydroxy-2-methyl-2-butenyl 4-diphosphate. 2-C-Methyl-D-erythritol 2,4-cyclodiphosphate + 2 Reduced ferredoxin <=> 1-Hydroxy-2-methyl-2-butenyl 4-diphosphate + H2O + 2 Oxidized ferredoxin (R08689, EC 1.17.7.1). Catalysed by (E)-4-hydroxy-3-methylbut-2-enyl-diphosphate synthase: ispG (SMONO_v1c02260). Alternatively: 1-Hydroxy-2-methyl-2-butenyl 4-diphosphate + H2O + Oxidized flavodoxin <=> 2-C-Methyl-D-erythritol 2,4-cyclodiphosphate + Reduced flavodoxin (R10859, EC 1.17.7.3). Catalysed by (E)-4-hydroxy-3-methylbut-2-enyl-diphosphate synthase: ispG.
Step 7: 1-Hydroxy-2-methyl-2-butenyl 4-diphosphate <=> Isopentenyl diphosphate. 1-Hydroxy-2-methyl-2-butenyl 4-diphosphate + 2 Reduced ferredoxin + 2 H+ <=> Isopentenyl diphosphate + 2 Oxidized ferredoxin + H2O (R05884, EC 1.17.7.4). Catalysed by 4-hydroxy-3-methylbut-2-en-1-yl diphosphate reductase: ispH (SMONO_v1c05420).
Step 8: Isopentenyl diphosphate <=> Dimethylallyl diphosphate. Reaction R01123.

## Deoxyribonucleotide biosynthesis, ADP/GDP/CDP/UDP => dATP/dGTP/dCTP/dUTP (module M00053, partly present)
Step 1: ADP <=> dADP. dADP + Thioredoxin disulfide + H2O <=> Thioredoxin + ADP (R02017, EC 1.17.4.1). Catalysed by ribonucleoside-diphosphate reductase alpha chain: nrdE (SMONO_v1c00980); ribonucleoside-diphosphate reductase beta chain: nrdF (SMONO_v1c00960).
Step 2: dADP <=> dATP. Reaction R01137.
Step 3: New starting compound: GDP <=> dGDP. dGDP + Thioredoxin disulfide + H2O <=> GDP + Thioredoxin (R02019, EC 1.17.4.1). Catalysed by ribonucleoside-diphosphate reductase alpha chain: nrdE; ribonucleoside-diphosphate reductase beta chain: nrdF.
Step 4: dGDP <=> dGTP. Reaction R01857.
Step 5: New starting compound: CDP <=> dCDP. dCDP + Thioredoxin disulfide + H2O <=> Thioredoxin + CDP (R02024, EC 1.17.4.1). Catalysed by ribonucleoside-diphosphate reductase alpha chain: nrdE; ribonucleoside-diphosphate reductase beta chain: nrdF.
Step 6: dCDP <=> dCTP. Reaction R02326.
Step 7: New starting compound: UDP <=> dUDP. dUDP + Thioredoxin disulfide + H2O <=> Thioredoxin + UDP (R02018, EC 1.17.4.1). Catalysed by ribonucleoside-diphosphate reductase alpha chain: nrdE; ribonucleoside-diphosphate reductase beta chain: nrdF.
Step 8: dUDP <=> dUTP. Reaction R02331.

## Adenine ribonucleotide biosynthesis, IMP => ADP,ATP (module M00049, partly present)
Step 1: IMP <=> N6-(1,2-Dicarboxyethyl)-AMP. GTP + IMP + L-Aspartate <=> GDP + Orthophosphate + N6-(1,2-Dicarboxyethyl)-AMP (R01135, EC 6.3.4.4). Catalysed by adenylosuccinate synthase: purA (SMONO_v1c07970).
Step 2: N6-(1,2-Dicarboxyethyl)-AMP <=> AMP. N6-(1,2-Dicarboxyethyl)-AMP <=> Fumarate + AMP (R01083, EC 4.3.2.2). Catalysed by adenylosuccinate lyase: purB (SMONO_v1c07960).
Step 3: AMP <=> ADP. ATP + AMP <=> 2 ADP (R00127, EC 2.7.4.3). Catalysed by adenylate kinase: adk (SMONO_v1c07290).
Step 4: ADP <=> ATP. Reaction R00331.

## Pyrimidine ribonucleotide biosynthesis, UMP => UDP/UTP,CDP/CTP (module M00052, partly present)
Step 1: UMP <=> UDP. ATP + UMP <=> ADP + UDP (R00158, EC 2.7.4.22). Catalysed by uridylate kinase: pyrH (SMONO_v1c02210).
Step 2: UDP <=> UTP. Reaction R00156.
Step 3: UTP <=> CTP. ATP + UTP + Ammonia <=> ADP + Orthophosphate + CTP (R00571, EC 6.3.4.2). Catalysed by CTP synthase: pyrG (SMONO_v1c07810). Alternatively: ATP + UTP + L-Glutamine + H2O <=> ADP + Orthophosphate + CTP + L-Glutamate (R00573, EC 6.3.4.2). Catalysed by CTP synthase: pyrG.
Step 4: CTP <=> CDP. Reaction R00570.

## C1-unit interconversion, prokaryotes (module M00140, partly present)
Step 1: Tetrahydrofolate <=> 5,10-Methylenetetrahydrofolate. Reaction R00945.
Step 2: 5,10-Methylenetetrahydrofolate <=> 5,10-Methenyltetrahydrofolate. 5,10-Methylenetetrahydrofolate + NADP+ <=> 5,10-Methenyltetrahydrofolate + NADPH (R01220, EC 1.5.1.5). Catalysed by methylenetetrahydrofolate dehydrogenase (NADP+) / methenyltetrahydrofolate cyclohydrolase: folD (SMONO_v1c01470).
Step 3: 5,10-Methenyltetrahydrofolate <=> 10-Formyltetrahydrofolate. 5,10-Methenyltetrahydrofolate + H2O <=> 10-Formyltetrahydrofolate + H+ (R01655, EC 3.5.4.9). Catalysed by methylenetetrahydrofolate dehydrogenase (NADP+) / methenyltetrahydrofolate cyclohydrolase: folD.
Step 4: 10-Formyltetrahydrofolate <=> Tetrahydrofolate. Tetrahydrofolate + Formate + ATP <=> ADP + Orthophosphate + 10-Formyltetrahydrofolate (R00943, EC 6.3.4.3). Catalysed by formate--tetrahydrofolate ligase: fhs (SMONO_v1c01480).

## Pyrimidine deoxyribonucleotide biosynthesis, UDP => dTTP (module M00938, partly present)
Step 1: UDP <=> dUDP. Reaction R02018 (nrdE, nrdF), as in step 7 of module M00053.
Step 2: dUDP <=> dUTP. Reaction R02331.
Step 3: dUTP <=> dUMP. Reaction R02100.
Step 4: dUMP <=> dTMP. dUMP + 5,10-Methylenetetrahydrofolate <=> Dihydrofolate + dTMP (R02101, EC 2.1.1.45). Catalysed by thymidylate synthase: thyA (SMONO_v1c05750).
Step 5: dTMP <=> dTDP. ATP + dTMP <=> ADP + dTDP (R02094, EC 2.7.4.9). Catalysed by dTMP kinase: tmk (SMONO_v1c00090).
Step 6: dTDP <=> dTTP. Reaction R02093.

## Methionine degradation (module M00035, partly present)
Step 1: L-Methionine <=> S-Adenosyl-L-methionine. Orthophosphate + Diphosphate + S-Adenosyl-L-methionine <=> ATP + L-Methionine + H2O (R00177, EC 2.5.1.6). Catalysed by S-adenosylmethionine synthetase: metK (SMONO_v1c06350).
Step 2: S-Adenosyl-L-methionine <=> S-Adenosyl-L-homocysteine. S-Adenosyl-L-methionine + DNA cytosine <=> S-Adenosyl-L-homocysteine + 5-Methylcytosine in DNA (R04858, EC 2.1.1.37). Catalysed by DNA (cytosine-5)-methyltransferase 1: dcm (SMONO_v1c05250), SMONO_v1c05280.
Step 3: S-Adenosyl-L-homocysteine <=> L-Homocysteine. Reaction R00192.
Step 4: L-Serine + L-Homocysteine <=> L-Cystathionine. Reaction R01290.

## Further reactions
Dihydropteroate <=> Dihydrofolate. ATP + Dihydropteroate + L-Glutamate <=> ADP + Orthophosphate + Dihydrofolate (R02237, EC 6.3.2.12, 6.3.2.17). Catalysed by dihydrofolate synthase / folylpolyglutamate synthase: folC (SMONO_v1c00630).
Dihydrofolate <=> Tetrahydrofolate. Tetrahydrofolate + NAD+ <=> Dihydrofolate + NADH + H+ (R00936, EC 1.5.1.3). Catalysed by dihydrofolate reductase: dfrA (SMONO_v1c05740).
Dihydrofolate <=> Tetrahydrofolate. Tetrahydrofolate + NADP+ <=> Dihydrofolate + NADPH + H+ (R00939, EC 1.5.1.3). Catalysed by dihydrofolate reductase: dfrA.
5'-Methylthioadenosine <=> 5-Methylthio-D-ribose. 5'-Methylthioadenosine + H2O <=> Adenine + 5-Methylthio-D-ribose (R01401, EC 3.2.2.9). Catalysed by adenosylhomocysteine nucleosidase: mtnN (SMONO_v1c05320).
1-(5'-Phosphoribosyl)-5-amino-4-(N-succinocarboxamide)-imidazole <=> 1-(5'-Phosphoribosyl)-5-amino-4-imidazolecarboxamide. 1-(5'-Phosphoribosyl)-5-amino-4-(N-succinocarboxamide)-imidazole <=> Fumarate + 1-(5'-Phosphoribosyl)-5-amino-4-imidazolecarboxamide (R04559, EC 4.3.2.2). Catalysed by adenylosuccinate lyase: purB.
alpha-D-Glucose 6-phosphate <=> beta-D-Glucose 6-phosphate (R02739, EC 5.3.1.9). Catalysed by glucose-6-phosphate isomerase: pgi.
L-Glutamate <=> L-Glutamyl-tRNA(Glu). tRNA(Glu) + L-Glutamate + ATP <=> L-Glutamyl-tRNA(Glu) + Diphosphate + AMP (R05578, EC 6.1.1.24). Catalysed by nondiscriminating glutamyl-tRNA synthetase: gltX (SMONO_v1c07840).
Glycine <=> Ammonia. Glycine + Tetrahydrofolate + NAD+ <=> 5,10-Methylenetetrahydrofolate + Ammonia + CO2 + NADH + H+ (R01221, EC 1.4.1.27). Catalysed by dihydrolipoyl dehydrogenase: pdhD (SMONO_v1c01260).
Uridine <=> alpha-D-Ribose 1-phosphate. Uridine + Orthophosphate <=> Uracil + alpha-D-Ribose 1-phosphate (R01876, EC 2.4.2.2). Catalysed by pyrimidine-nucleoside phosphorylase: deoA (SMONO_v1c05720).
Guanosine <=> alpha-D-Ribose 1-phosphate. Guanosine + Orthophosphate <=> Guanine + alpha-D-Ribose 1-phosphate (R02147, EC 2.4.2.1). Catalysed by purine-nucleoside phosphorylase: deoD (SMONO_v1c00870).
Riboflavin <=> FMN. ATP + Riboflavin <=> ADP + FMN (R00549, EC 2.7.1.26). Catalysed by riboflavin kinase / FMN adenylyltransferase: ribC (SMONO_v1c03300), ribF (SMONO_v1c04180).
FMN <=> FAD. ATP + FMN <=> Diphosphate + FAD (R00161, EC 2.7.7.2). Catalysed by riboflavin kinase / FMN adenylyltransferase: ribC, ribF.
Adenylyl-[sulfur-carrier protein] <=> Thiocarboxy-[sulfur-carrier protein]. [Enzyme]-S-sulfanylcysteine + Adenylyl-[sulfur-carrier protein] + Reduced acceptor <=> AMP + Thiocarboxy-[sulfur-carrier protein] + [Enzyme]-cysteine + Acceptor (R07461, EC 2.8.1.4). Catalysed by tRNA uracil 4-sulfurtransferase: thiI (SMONO_v1c06840).
N-Succinyl-LL-2,6-diaminoheptanedioate <=> LL-2,6-Diaminoheptanedioate. N-Succinyl-LL-2,6-diaminoheptanedioate + H2O <=> Succinate + LL-2,6-Diaminoheptanedioate (R02734, EC 3.5.1.18). Catalysed by succinyl-diaminopimelate desuccinylase: pepV (SMONO_v1c02150).
Nicotinate D-ribonucleotide <=> Deamino-NAD+. ATP + Nicotinate D-ribonucleotide <=> Diphosphate + Deamino-NAD+ (R03005, EC 2.7.7.18). Catalysed by nicotinate-nucleotide adenylyltransferase: nadD (SMONO_v1c05330).
Deamino-NAD+ <=> NAD+. ATP + Deamino-NAD+ + Ammonia <=> AMP + Diphosphate + NAD+ (R00189, EC 6.3.1.5). Catalysed by NAD+ synthase: nadE (SMONO_v1c02790).
Enzyme N6-(dihydrolipoyl)lysine <=> Enzyme N6-(lipoyl)lysine. Enzyme N6-(dihydrolipoyl)lysine + NAD+ <=> Enzyme N6-(lipoyl)lysine + NADH + H+ (R07618, EC 1.8.1.4). Catalysed by dihydrolipoyl dehydrogenase: pdhD.
D-Fructose 6-phosphate <=> D-Mannose 6-phosphate. D-Mannose 6-phosphate <=> D-Fructose 6-phosphate (R00772, EC 5.3.1.8). Catalysed by mannose-6-phosphate isomerase: manA (SMONO_v1c04860).
Anthraniloyl-CoA <=> 2-Methylquinolin-4-ol. Anthraniloyl-CoA + 2 Malonyl-CoA <=> 2-Methylquinolin-4-ol + 3 CO2 + 3 CoA (R12049, EC 2.3.1.-). Catalysed by acyl carrier protein: acpP (SMONO_v1c07040).
D-Glyceraldehyde 3-phosphate <=> 3-Phospho-D-glycerate. D-Glyceraldehyde 3-phosphate + NADP+ + H2O <=> 3-Phospho-D-glycerate + NADPH + H+ (R01058, EC 1.2.1.9). Catalysed by glyceraldehyde-3-phosphate dehydrogenase (NADP+): gapN (SMONO_v1c06130).
Inosine <=> Hypoxanthine. Inosine + Orthophosphate <=> Hypoxanthine + alpha-D-Ribose 1-phosphate (R01863, EC 2.4.2.1). Catalysed by purine-nucleoside phosphorylase: deoD.
Thiamin monophosphate <=> Thiamine. Thiamin monophosphate + H2O <=> Thiamine + Orthophosphate (R02135, EC 3.1.3.100). Catalysed by ribosome biogenesis GTPase / thiamine phosphate phosphatase: engC (SMONO_v1c06590).
Thiamine <=> Thiamin diphosphate. ATP + Thiamine <=> AMP + Thiamin diphosphate (R00619, EC 2.7.6.2). Catalysed by thiamine pyrophosphokinase: thiN (SMONO_v1c06570).
S-Adenosyl-L-homocysteine <=> S-Ribosyl-L-homocysteine. S-Adenosyl-L-homocysteine + H2O <=> S-Ribosyl-L-homocysteine + Adenine (R00194, EC 3.2.2.9). Catalysed by adenosylhomocysteine nucleosidase: mtnN.
GMP <=> GDP. ATP + GMP <=> ADP + GDP (R00332, EC 2.7.4.8). Catalysed by guanylate kinase: gmk (SMONO_v1c06650).
(S)-1-Pyrroline-5-carboxylate <=> L-Proline. L-Proline + NADP+ <=> (S)-1-Pyrroline-5-carboxylate + NADPH + H+ (R01251, EC 1.5.1.2). Catalysed by pyrroline-5-carboxylate reductase: proC (SMONO_v1c07210).
Dihydrolipoylprotein <=> Lipoylprotein. Dihydrolipoylprotein + NAD+ <=> Lipoylprotein + NADH + H+ (R03815, EC 1.8.1.4). Catalysed by dihydrolipoyl dehydrogenase: pdhD.
1-Acyl-sn-glycerol 3-phosphate <=> Phosphatidate. Phosphatidate + CoA <=> 1-Acyl-sn-glycerol 3-phosphate + Acyl-CoA (R02241, EC 2.3.1.51). Catalysed by 1-acyl-sn-glycerol-3-phosphate acyltransferase: plsC (SMONO_v1c05730).
(S)-1-Pyrroline-5-carboxylate <=> L-Proline. L-Proline + NAD+ <=> (S)-1-Pyrroline-5-carboxylate + NADH + H+ (R01248, EC 1.5.1.2). Catalysed by pyrroline-5-carboxylate reductase: proC.
alpha-D-Glucose 6-phosphate <=> D-Glucose 1-phosphate. D-Glucose 1-phosphate <=> alpha-D-Glucose 6-phosphate (R00959, EC 5.4.2.2). Catalysed by phosphoglucomutase: manB (SMONO_v1c02590).
Phosphatidate <=> CDP-diacylglycerol. CTP + Phosphatidate <=> Diphosphate + CDP-diacylglycerol (R01799, EC 2.7.7.41). Catalysed by phosphatidate cytidylyltransferase: cdsA (SMONO_v1c05640).
D-Glucose 1-phosphate <=> D-Glucose 6-phosphate (R08639, EC 5.4.2.2). Catalysed by phosphoglucomutase: manB.
D-Ribose 5-phosphate <=> 5-Phospho-alpha-D-ribose 1-diphosphate. ATP + D-Ribose 5-phosphate <=> AMP + 5-Phospho-alpha-D-ribose 1-diphosphate (R01049, EC 2.7.6.1). Catalysed by ribose-phosphate pyrophosphokinase: prs (SMONO_v1c07990).
2-Oxoadipate <=> Glutaryl-CoA. 2-Oxoadipate + CoA + NAD+ <=> Glutaryl-CoA + CO2 + NADH + H+ (R01933, EC 1.2.1.-). Catalysed by dihydrolipoyl dehydrogenase: pdhD.
Octanoic acid <=> [Lipoyl-carrier protein E2]-N6-octanoyl-L-lysine. ATP + Octanoic acid + Lipoyl-carrier protein E2 <=> [Lipoyl-carrier protein E2]-N6-octanoyl-L-lysine + AMP + Diphosphate (R12429, EC 6.3.1.20). Catalysed by lipoate---protein ligase: lplA (SMONO_v1c01220).
CoA <=> Acyl-carrier protein. CoA + Apo-[acyl-carrier protein] <=> Adenosine 3',5'-bisphosphate + Acyl-carrier protein (R01625, EC 2.7.8.7). Catalysed by holo-[acyl-carrier protein] synthase: acpS (SMONO_v1c05790).
Propanoyl-CoA <=> Propanoyl phosphate. Propanoyl-CoA + Orthophosphate <=> Propanoyl phosphate + CoA (R00921, EC 2.3.1.8). Catalysed by phosphate acetyltransferase: eutD.
